AGORA2 Alloscardovia omnicolens 1036 GVAG 103 587 17548 30 31, a genome-scale metabolic model of Alloscardovia omnicolens 1036 GVAG 103 587 17548 30 31: subsystems with one or two reactions

- L-cysteinylglycine + Water → L-cysteine + Glycine in the cytosol. Alanyl Aminopeptidase (Cys-Gly) (EC 3.4.11.1, 3.4.11.2, 3.4.11.23, 3.4.13.-, 3.4.13.18), encoded by AC986_RS00255 or AC986_RS04210.
- L-cysteinylglycine + L-glutamate → Reduced glutathione + Water in the cytosol. Gamma-glutamyltransferase (EC 2.3.2.2), no gene assigned.
Subsystem: Glutathione metabolism

- R R 2 3 Butanediol + Nicotinamide adenine dinucleotide ⇌ (R)-Acetoin + proton + Nicotinamide adenine dinucleotide - reduced in the cytosol. R R butanediol dehydrogenase (EC 1.1.1.4), encoded by AC986_RS06685.
Subsystem: Butanoate metabolism

- Holocarboxylase (biotin covalent bound to Lys residue of apoC) + ATP + Bicarbonate → ADP + Carboxybiotin-carboxyl-carrier protein + proton + hydrogenphosphate in the cytosol. biotin-carboxyl-carrier-protein:carbon-dioxide ligase (ADP-forming), encoded by AC986_RS04290 and unknown genes and AC986_RS04290.
Subsystem: Biotin metabolism

- 2-Carboxy-2,5-dihydro-5-oxofuran-2-acetate + proton → 5-Oxo-4,5-dihydrofuran-2-acetate + Carbon dioxide in the cytosol. 4-carboxymuconolactone decarboxylase (EC 4.1.1.44), encoded by AC986_RS06515 or AC986_RS06520.
Subsystem: Benzoate degradation

- Coproporphyrinogen III + 2 proton + O2 → 2 Carbon dioxide + 2 Water + Protoporphyrinogen IX in the cytosol. Coproporphyrinogen Oxidase (O2 Required) (EC 1.3.3.3), encoded by AC986_RS03225.
Subsystem: Heme synthesis

- dUTP + Water → dUMP + proton + Diphosphate in the cytosol. DUTP Diphosphatase (EC 3.6.1.-, 3.6.1.23, 3.6.1.9), encoded by AC986_RS03750.
- CMP + Water → Cytidine + hydrogenphosphate in the cytosol. 5-Nucleotidase (CMP) (EC 3.1.3.5, 3.1.3.91), no gene assigned.
Subsystem: Pyrimidine catabolism

- dTTP + D-Glucose 1-phosphate + proton → dTDP-glucose(2-) + Diphosphate in the cytosol. Glucose-1-Phosphate Thymidylyltransferase (EC 2.7.7.24), encoded by AC986_RS01985.
- dTDP-glucose(2-) → dTDP-4-dehydro-6-deoxy-alpha-D-glucose(2-) + Water in the cytosol. DTDPglucose 4, 6-Dehydratase (EC 4.2.1.46), encoded by AC986_RS01975.
Subsystem: Nucleotide sugar metabolism

- hydrogenphosphate + Sucrose ⇌ D-Fructose + D-Glucose 1-phosphate in the cytosol. Glucosyltransferase IV, reversible (EC 2.4.1.-), encoded by AC986_RS02435.
- dTDP-4-dehydro-6-deoxy-L-mannose(2-) + proton + Nicotinamide adenine dinucleotide phosphate - reduced ⇌ dTDP-L-rhamnose + Nicotinamide adenine dinucleotide phosphate in the cytosol. dTDP-4-dehydrorhamnose reductase, reversible (EC 1.1.1.133), encoded by AC986_RS01980.
Subsystem: Lipopolysaccharide biosynthesis

- ATP + L-glutamate + tRNA (Glu) → AMP + L-Glutamyl-tRNA(Glu) + Diphosphate in the cytosol. Glutamyl-tRNA synthetase (EC 6.1.1.17), encoded by AC986_RS02120.
Subsystem: tRNA Charging

- GTP + Water → 7,8-dihydroneopterin 3-triphosphate(4-) + Formate + proton in the cytosol. GTP Cyclohydrolase I (EC 3.5.4.16), encoded by AC986_RS03160.
Subsystem: Tetrahydrobiopterin metabolism

- Carbon dioxide + Water ⇌ proton + Bicarbonate in the cytosol. Carboxylic Acid Dissociation (EC 4.2.1.1), encoded by AC986_RS05795.
Subsystem: Miscellaneous

- 2-phosphonatoglycolate(3-) + Water → glycolate + hydrogenphosphate in the cytosol. Phosphoglycolate Phosphatase (EC 3.1.3.18), encoded by AC986_RS03525.
Subsystem: Glyoxylate and dicarboxylate metabolism

- Water + Diphosphate → proton + 2 hydrogenphosphate in the cytosol. Inorganic Diphosphatase (EC 3.6.1.1), encoded by AC986_RS02670.
Subsystem: Oxidative phosphorylation

- ATP + Lipoate ⇌ lipoyl-AMP(1-) + Diphosphate in the cytosol. RE1944 (EC 2.3.1.65), encoded by AC986_RS01730.
Subsystem: Lipoate metabolism

- 2 proton + 2 superoxide → Hydrogen peroxide + O2 in the cytosol. Superoxide Dismutase (EC 1.15.1.1), encoded by AC986_RS00160.
- Hydrogen peroxide + Reduced thioredoxin → 2 Water + Oxidized thioredoxin in the cytosol. hydrogen peroxide reductase (thioredoxin) (EC 1.11.1.7), encoded by AC986_RS01765.
Subsystem: ROS detoxification

- Water + Peptide-L-methionine + Oxidized thioredoxin ⇌ Peptide-L-methionine (R)-S-oxide + Reduced thioredoxin in the cytosol. Peptide-methionine thioredoxin-disulfide S-oxidoreductase, encoded by AC986_RS01385.
Subsystem: Others

- proton + Nicotinamide adenine dinucleotide phosphate - reduced + Oxidized thioredoxin ⇌ Nicotinamide adenine dinucleotide phosphate + Reduced thioredoxin in the cytosol. Thioredoxin reductase (EC 1.8.1.9), encoded by AC986_RS04995.
Subsystem: Sulfur metabolism